One subsystem of 267671.5 (emmamglass/PATHGENN), a genome-scale metabolic model of Leptospira interrogans serovar Copenhageni str. Fiocruz L1-130: 15 reactions and 18 genes.
The model file names no subsystems; reactions are grouped by the subsystem or pathway that their identifiers have in BiGG, VMH, KEGG or MetaCyc, so a group may be only a fragment of its pathway.
Identifiers like lic:LIC_12243 are KEGG genes, often of other species, which seem to stand in for this genome's matching genes.

- D-Mannose1-phosphate + GTP => PPi + GDP-mannose in the cytosol. Mannose-1-Phosphate Guanylyltransferase (EC 2.7.7.13), encoded by lic:LIC_12243 or cte:CT2056 or pys:Py04_1589 or lic:LIC_12201.
- GDP-mannose => H2O + GDP-4-dehydro-D-rhamnose in the cytosol. GDP-D-mannose 4,6-dehydratase (EC 4.2.1.47), encoded by lic:LIC_13168 or hty:BN2458_PEG0800.
- NADPH + H+ + GDP-4-dehydro-D-rhamnose <=> GDP-L-fucose + NADP in the cytosol. GDP-L-fucose synthase (EC 1.1.1.271), encoded by lil:LA_1577.
- GDP-D-rhamnose + NADP <=> NADPH + H+ + GDP-4-dehydro-D-rhamnose in the cytosol. GDP-6-deoxy-D-mannose:NADP+ 4-oxidoreductase (EC 1.1.1.187, 1.1.1.281), encoded by lil:LA_0235.
- GDP-D-rhamnose + NAD <=> NADH + H+ + GDP-4-dehydro-D-rhamnose in the cytosol. GDP-6-deoxy-D-mannose:NAD+ 4-oxidoreductase (EC 1.1.1.187, 1.1.1.281), encoded by lil:LA_0235.
- D-Allose 6-phosphate <=> Allulose 6-phosphate in the cytosol. D-Allose-6-Phosphate Aldose-Ketose-Isomerase (EC 5.3.1.-), encoded by lil:LA_0369.
- D-Mannitol + NAD <=> NADH + H+ + D-Fructose in the cytosol. D-Mannitol:NAD+ 2-oxidoreductase (EC 1.1.1.11, 1.1.1.124, 1.1.1.138), encoded by bid:Bind_3797.
- ATP + D-Fructose <=> ADP + H+ + 6-O-phosphonato-beta-D-fructofuranose in the cytosol. ATP:D-fructose 6-phosphotransferase (EC 2.7.1.1, 2.7.1.4), encoded by bme:BMEI1779.
- D-mannose-6-phosphate <=> 6-O-phosphonato-beta-D-fructofuranose in the cytosol. D-mannose-6-phosphate aldose-ketose-isomerase (EC 5.3.1.8), encoded by lic:LIC_12934.
- D-Fructose + Protein N-pros-phosphohistidine <=> D-fructose-1-phosphate + Protein histidine in the cytosol. Protein-N(pai)-phosphohistidine:sugar N(pai)-phosphotransferase (EC 2.7.1.69), encoded by lic:LIC_12955.
- D-fructose-1-phosphate <=> D-Glyceraldehyde + Glycerone-phosphate in the cytosol. D-Fructose 1-phosphate D-glyceraldehyde-3-phosphate-lyase (EC 4.1.2.13), encoded by lil:LA_1532.
- Protein N-pros-phosphohistidine + D-Mannitol <=> Protein histidine + 1-O-phosphonato-D-mannitol in the cytosol. Protein-N(pai)-phosphohistidine:sugar N(pai)-phosphotransferase (EC 2.7.1.69), encoded by dat:HRM2_08670.
- Sorbitol + Protein N-pros-phosphohistidine <=> D-mannitol-1-phosphate + Protein histidine in the cytosol. Protein-N(pai)-phosphohistidine:sugar N(pai)-phosphotransferase (EC 2.7.1.69), encoded by lbj:LBJ_2844.
- L-Fucose + NAD <=> L-Fucono-1,5-lactone + NADH + H+ in the cytosol. L-fucose:NAD+ 1-oxidoreductase (EC 1.1.1.122), encoded by con:TQ29_11650.
- D-Mannose1-phosphate <=> D-mannose-6-phosphate in the cytosol. D-Mannose 6-phosphate 1,6-phosphomutase (EC 5.4.2.8), encoded by lic:LIC_10446.

Subsystem: Fructose and mannose metabolism